Phenylpropanoid biosynthesis in Escherichia coli HM65
Subsystem of AGORA2 Escherichia coli HM65, a genome-scale metabolic model of Escherichia coli HM65, version 2.01. It holds 4 reactions and 2 genes.

1. Coniferyl aldehyde:NADP oxidoreductase
   Coniferaldehyde + H2O + NADP+ ⇌ Ferulate + 2 H+ + NADPH  (cytosol)
   Genes: WP_001313766.1 or HM65_RS13385

2. Coniferyl aldehyde:NAD oxidoreductase
   Coniferaldehyde + H2O + NAD+ ⇌ Ferulate + 2 H+ + NADH  (cytosol)
   Genes: HM65_RS13385 or WP_001313766.1

3. sinapoyl aldehyde:NADP oxidoreductase
   H2O + NADP+ + Sinapaldehyde ⇌ 2 H+ + NADPH + Sinapate  (cytosol)
   Genes: HM65_RS13385 or WP_001313766.1

4. sinapoyl aldehyde:NAD oxidoreductase
   H2O + NAD+ + Sinapaldehyde ⇌ 2 H+ + NADH + Sinapate  (cytosol)
   Genes: HM65_RS13385 or WP_001313766.1